Organism: Homo sapiens
Category: Metabolic

Description
A triglyceride (TG, triacylglycerol, TAG, or triacylglyceride) is an ester derived from glycerol and three fatty acids. Triglycerides are the main constituents of body fat in humans and other animals, as well as vegetable fat. They are also present in the blood to enable the bidirectional transference of adipose fat and blood glucose from the liver, and are a major component of human skin oils. (Wikipedia) De novo biosynthesis of triglycerides is also known as the phosphatidic acid pathway, and it is mainly associated with the liver and adipose tissue. All membrane-localized enzymes are coloured dark green in the image. First, dihydroxyacetone phosphate (or glycerone phosphate) from glycolysis is used by the cytosolic enzyme glycerol-3-phosphate dehydrogenase [NAD(+)] to synthesize sn-glycerol 3-phosphate. Second, the mitochondrial outer membrane enzyme glycerol-3-phosphate acyltransferase esterifies an acyl-group to the sn-1 position of sn-glycerol 3-phosphate to form 1-acyl-sn-glycerol 3-phosphate (lysophosphatidic acid or LPA). The next three steps are localized to the endoplasmic reticulum membrane. The enzyme 1-acyl-sn-glycerol-3-phosphate acyltransferase converts LPA into phosphatidic acid (1,2-diacyl-sn-glycerol 3-phosphate) by esterifying an acyl-group to the sn-2 position of the glycerol backbone. Next, magnesium-dependent phosphatidate phosphatase catalyzes the conversion of phosphatidic acid into diacylglycerol. Last, the enzyme diacylglycerol O-acyltransferase synthesizes triacylglycerol from diacylglycerol and a fatty acyl-CoA.

Steps
1. NADH + Dihydroxyacetone phosphate + Hydrogen Ion => NAD + Glycerol 3-phosphate; catalysed by Glycerol-3-phosphate dehydrogenase [NAD(+)], cytoplasmic (GPD1)
2. Meadoyl-CoA + Glycerol 3-phosphate => Coenzyme A + LPA(20:3(5Z,8Z,11Z)/0:0); catalysed by Glycerol-3-phosphate acyltransferase 1, mitochondrial (GPAM)
3. Oleoyl-CoA + LPA(20:3(5Z,8Z,11Z)/0:0) => Coenzyme A + PA(20:3(5Z,8Z,11Z)/18:1(9Z)); catalysed by 1-acyl-sn-glycerol-3-phosphate acyltransferase alpha (AGPAT1)
4. Water + PA(20:3(5Z,8Z,11Z)/18:1(9Z)) => DG(20:3(5Z,8Z,11Z)/18:1(9Z)/0:0) + Phosphate; catalysed by Phosphatidate phosphatase LPIN1 (LPIN1)
5. Docosadienoyl-CoA + DG(20:3(5Z,8Z,11Z)/18:1(9Z)/0:0) => Coenzyme A + TG(20:3(5Z,8Z,11Z)/18:1(9Z)/22:2(13Z,16Z)); catalysed by Diacylglycerol O-acyltransferase 1 (DGAT1)

Linked pathways
Glycolysis via Dihydroxyacetone phosphate

Proteins
Glycerol-3-phosphate acyltransferase 1, mitochondrial (GPAM, Q9HCL2); Glycerol-3-phosphate dehydrogenase [NAD(+)], cytoplasmic (GPD1, P21695); 1-acyl-sn-glycerol-3-phosphate acyltransferase alpha (AGPAT1, Q99943); Diacylglycerol O-acyltransferase 1 (DGAT1, O75907); Phosphatidate phosphatase LPIN1 (LPIN1, Q14693)

Metabolites
Coenzyme A; DG(20:3(5Z,8Z,11Z)/18:1(9Z)/0:0); Dihydroxyacetone phosphate; Docosadienoyl-CoA; Glycerol 3-phosphate; Hydrogen Ion; LPA(20:3(5Z,8Z,11Z)/0:0); Meadoyl-CoA; NAD; NADH; Oleoyl-CoA; PA(20:3(5Z,8Z,11Z)/18:1(9Z)); Phosphate; TG(20:3(5Z,8Z,11Z)/18:1(9Z)/22:2(13Z,16Z)); Water

References
PMID 18238778, PMID 21873652, PMID 16214399, PMID 8944226, PMID 24549054, PMID 7772607, PMID 14702039, PMID 17974005

Pathway: De Novo Triacylglycerol Biosynthesis TG(20:3(5Z,8Z,11Z)/18:1(9Z)/22:2(13Z,16Z)) (SMP0023150, PW024025)